One subsystem of 1496.3073.PATRIC.KEGGprot.bhi (csbl/cdifficile_diet_interactions), a genome-scale metabolic model of an organism or community that the file does not name: 10 reactions and 15 genes.
The model file names no subsystems; reactions are grouped by the subsystem or pathway that their identifiers have in BiGG, VMH, KEGG or MetaCyc, so a group may be only a fragment of its pathway.
The model names genes by KEGG entries, such as ebm:SG0102_09960. These are probably homologs, not this organism's own genes.

- 5-Amino-6--5-phosphoribitylaminouracil + H2O => 4--1-D-Ribitylamino-5-aminouracil + Phosphate in the cytosol. 5-amino-6-(5-phosphoribitylamino)uracil phosphatase (EC 3.1.3.-, 3.1.3.104), encoded by ebm:SG0102_09960 or fpd:CTM68_09610 or sje:AAV35_001515 or bha:BH0497 or bso:BSNT_06749 or vhl:BME96_15615 or erm:EYR00_04730.
- 4--1-D-Ribitylamino-5-aminouracil + 3-4-dihydroxy-2-butanone4-phosphate => 6-7-Dimethyl-8--1-D-ribityllumazine + 2 H2O + Phosphate + H+ in the cytosol. 5-amino-6-(D-ribitylamino)uracil butanedionetransferase (EC 2.5.1.78), encoded by cdf:CD630_16970.
- H+ + 2 6-7-Dimethyl-8--1-D-ribityllumazine => Riboflavin + 4--1-D-Ribitylamino-5-aminouracil in the cytosol. 6,7-Dimethyl-8-(1-D-ribityl)lumazine:6,7-dimethyl-8-(1-D-ribityl) (EC 2.5.1.9), encoded by cdf:CD630_16990.
- ATP + Riboflavin <=> ADP + FMN in the cytosol. ATP:riboflavin 5'-phosphotransferase (EC 2.7.1.26), encoded by fsa:C5Q98_01020 or cdf:CD630_13150 or sbr:SY1_23010.
- FMN + H2O => Riboflavin + Phosphate + H+ in the cytosol. Fmn Hydrolase (EC 3.1.3.-, 3.1.3.102, 3.1.3.2), encoded by ebm:SG0102_09960 or erm:EYR00_04730.
- ATP + FMN => FAD + PPi in the cytosol. ATP:FMN adenylyltransferase (EC 2.7.7.2), encoded by fsa:C5Q98_01020 or cdf:CD630_13150 or sbr:SY1_23010.
- 3 H2O + GTP => 2,5-Diamino-6-(5'-phosphoribosylamino)-4-pyrimidineone + PPi + Formate + 3 H+ in the cytosol. GTP 7,8-8,9-dihydrolase (diphosphate-forming) (EC 3.5.4.25), encoded by arn:CGK93_10245 or cdf:CD630_16980.
- H2O + H+ + 2,5-Diamino-6-(5'-phosphoribosylamino)-4-pyrimidineone => 5-Amino-6--5-phosphoribosylaminouracil + NH3 in the cytosol. 2,5-Diamino-6-hydroxy-4-(5-phosphoribosylamino)-pyrimidine 2-aminohydrolase (EC 3.5.4.26), encoded by cdf:CD630_17000.
- NADP + 5-Amino-6--5-phosphoribitylaminouracil <=> NADPH + H+ + 5-Amino-6--5-phosphoribosylaminouracil in the cytosol. 5-Amino-6-(5-Phosphoribitylamino)Uracil:Nadp+ 1'-Oxidoreductase (EC 1.1.1.193), encoded by cdf:CD630_17000.
- D-Ribulose5-phosphate => 3-4-dihydroxy-2-butanone4-phosphate + Formate + H+ in the cytosol. 3,4-Dihydroxy-2-butanone 4-phosphate synthase (EC 4.1.99.12), encoded by cdf:CD630_16980.

Genes: ebm:SG0102_09960, fpd:CTM68_09610, sje:AAV35_001515, bha:BH0497, bso:BSNT_06749, vhl:BME96_15615, erm:EYR00_04730, arn:CGK93_10245, cdf:CD630_16980, fsa:C5Q98_01020, cdf:CD630_13150, sbr:SY1_23010, cdf:CD630_17000, cdf:CD630_16970, cdf:CD630_16990

Subsystem: Riboflavin metabolism